# Tryptophan metabolism - Mycoplasmoides gallisepticum NC95_13295-2-2P
KEGG pathway mgs00380
Organism: Mycoplasmoides gallisepticum NC95_13295-2-2P (Prokaryotes > Bacteria > Mycoplasmatota > Mycoplasmoides)
Genes are placed on KEGG's reference pathway by orthology. The organism may not use every step.
Class: Metabolism > Amino acid metabolism

[Reactions]
  Indole-3-acetaldehyde => Indole-3-acetate. Indole-3-acetaldehyde + NAD+ + H2O <=> Indole-3-acetate + NADH + H+ (R02678, EC 1.2.1.3). Catalysed by aldehyde dehydrogenase (NAD+): HFMG95NCA_5284, HFMG95NCA_5446.
  2-Oxoadipate => Glutaryl-CoA. 2-Oxoadipate + CoA + NAD+ <=> Glutaryl-CoA + CO2 + NADH + H+ (R01933, EC 1.2.1.-). Catalysed by dihydrolipoyl dehydrogenase: lpd (HFMG95NCA_3605).
  5-Hydroxyindoleacetaldehyde => 5-Hydroxyindoleacetate. 5-Hydroxyindoleacetaldehyde + NAD+ + H2O <=> 5-Hydroxyindoleacetate + H+ + NADH (R04903, EC 1.2.1.3). Catalysed by aldehyde dehydrogenase (NAD+): HFMG95NCA_5284, HFMG95NCA_5446.
